1316411.3 (emmamglass/PATHGENN): Fructose and mannose metabolism
Organism: Streptococcus sp. HSISS2
10 reactions and 18 genes.
The model file names no subsystems; reactions are grouped by the subsystem or pathway that their identifiers have in BiGG, VMH, KEGG or MetaCyc, so a group may be only a fragment of its pathway.
Gene identifiers with a prefix, such as smd:Smed_3152, appear to be sequence matches in KEGG and can belong to other species.

reaction | equation | compartment | EC | gene rule | PMID
rxn14044_c: L-fucose:NAD+ 1-oxidoreductase | L-Fucose + NAD <=> L-Fucono-1,5-lactone + NADH + H+ | cytosol | 1.1.1.122 | smd:Smed_3152 | -
rxn33633_c: Mannose-1-Phosphate Guanylyltransferase | D-Mannose1-phosphate + GTP => GDP-mannose + PPi | cytosol | 2.7.7.13 | ful:C4N20_04100 | -
rxn15351_c: Protein-N(pai)-phosphohistidine:sugar N(pai)-phosphotransferase | beta-D-Mannose + Protein N-pros-phosphohistidine <=> D-mannose-6-phosphate + Protein histidine | cytosol | 2.7.1.69 | ssr:SALIVB_0326 or ssr:SALIVB_0328 or ssr:SALIVB_0332 or seqi:A6J79_04540 or lpq:AF91_15385 or ssah:HSISS4_00256 or seqi:A6J79_04535 | -
rxn32684_c: D-mannose-6-phosphate aldose-ketose-isomerase | D-mannose-6-phosphate <=> 6-O-phosphonato-beta-D-fructofuranose | cytosol | 5.3.1.8 | strs:SSAL8618_06655 | -
rxn32658_c: ATP:D-fructose 6-phosphotransferase | D-Fructose + ATP <=> 6-O-phosphonato-beta-D-fructofuranose + ADP + H+ | cytosol | 2.7.1.1, 2.7.1.4 | stj:SALIVA_1803 | -
rxn06348_c: Protein-N(pai)-phosphohistidine:sugar N(pai)-phosphotransferase | D-Fructose + Protein N-pros-phosphohistidine <=> D-fructose-1-phosphate + Protein histidine | cytosol | 2.7.1.69 | ssr:SALIVB_0402 or stw:Y1U_C0392 | -
rxn38459_c: D-Fructose 1-phosphate D-glyceraldehyde-3-phosphate-lyase | D-fructose-1-phosphate <=> D-Glyceraldehyde + Glycerone-phosphate | cytosol | 4.1.2.13 | ssr:SALIVB_2030 | -
rxn30019_c: Fructose-1-Phosphate Kinase | ATP + D-fructose-1-phosphate <=> ADP + H+ + D-fructose-1,6-bisphosphate | cytosol | 2.7.1.56 | ssr:SALIVB_0401 | -
rxn06224_c: Protein-N(pai)-phosphohistidine:sugar N(pai)-phosphotransferase | D-Mannitol + Protein N-pros-phosphohistidine <=> 1-O-phosphonato-D-mannitol + Protein histidine | cytosol | 2.7.1.69 | dat:HRM2_08670 | -
rxn15088_c: beta-D-Fructan fructohydrolase | Levan + H2O <=> D-Fructose | cytosol | 3.2.1.80 | ssah:HSISS4_01163 or seqi:A6J79_09255 | -